One subsystem of Mada106 (Talon-Jost/SynCom), a genome-scale metabolic model of an organism or community that the file does not name: 45 reactions and 22 genes.

reaction | equation | compartment | EC | gene rule | PMID
ATP:D-glucose 6-phosphotransferase | D-Glucose + ATP → H+ + ADP + D-glucose-6-phosphate | cytosol | 2.7.1.1, 2.7.1.2 | gnl_DSMZ_unitig_0_quiver_consensus_1349361_1350293 or gnl_DSMZ_unitig_0_quiver_consensus_1350302_1351264 or gnl_DSMZ_unitig_0_quiver_consensus_1507176_1506424 or gnl_DSMZ_unitig_0_quiver_consensus_1870085_1870753 | -
D-glucose-6-phosphate aldose-ketose-isomerase | D-glucose-6-phosphate ⇌ D-fructose-6-phosphate | cytosol | 5.3.1.9 | - | -
beta-D-Glucose 6-phosphate ketol-isomerase | beta-D-Glucose 6-phosphate ⇌ D-fructose-6-phosphate | cytosol | 5.3.1.9 | - | -
D-glucose-6-phosphate:NADP+ 1-oxidoreductase | NADP + D-glucose-6-phosphate ⇌ H+ + NADPH + 6-phospho-D-glucono-1-5-lactone | cytosol | 1.1.1.49 | gnl_DSMZ_unitig_0_quiver_consensus_1511009_1509615 or gnl_DSMZ_unitig_0_quiver_consensus_1677635_1679104 | -
beta-D-Glucose-6-phosphate:NADP+ 1-oxoreductase | NADP + beta-D-Glucose 6-phosphate ⇌ H+ + NADPH + 6-phospho-D-glucono-1-5-lactone | cytosol | 1.1.1.49 | gnl_DSMZ_unitig_0_quiver_consensus_1511009_1509615 or gnl_DSMZ_unitig_0_quiver_consensus_1677635_1679104 | -
D-glucose-6-phosphate:NADP+ 1-oxidoreductase | NADP + 6-O-phosphonato-alpha-D-glucopyranose ⇌ H+ + NADPH + 6-phospho-D-glucono-1-5-lactone | cytosol | 1.1.1.49 | gnl_DSMZ_unitig_0_quiver_consensus_1511009_1509615 or gnl_DSMZ_unitig_0_quiver_consensus_1677635_1679104 | -
alpha-D-Glucose 6-phosphate ketol-isomerase | D-glucose-6-phosphate ⇌ beta-D-Glucose 6-phosphate | cytosol | 5.3.1.9 | - | -
2-phospho-D-glycerate hydro-lyase (phosphoenolpyruvate-forming) | 2-Phospho-D-glycerate ⇌ H2O + Phosphoenolpyruvate | cytosol | 4.2.1.11 | gnl_DSMZ_unitig_0_quiver_consensus_2516862_2515591 | -
ATP:pyruvate 2-O-phosphotransferase | H+ + ADP + Phosphoenolpyruvate → Pyruvate + ATP | cytosol | 2.7.1.40 | gnl_DSMZ_unitig_0_quiver_consensus_1746098_1744692 | -
(S)-Lactate:NAD+ oxidoreductase | NAD + L-Lactate ⇌ H+ + Pyruvate + NADH | cytosol | 1.1.1.27 | gnl_DSMZ_unitig_0_quiver_consensus_140496_139081 or gnl_DSMZ_unitig_0_quiver_consensus_141284_140565 or gnl_DSMZ_unitig_0_quiver_consensus_2301076_2299763 or gnl_DSMZ_unitig_0_quiver_consensus_2301957_2301238 | -
GTP:pyruvate 2-O-phosphotransferase | H+ + Phosphoenolpyruvate + GDP → Pyruvate + GTP | cytosol | 2.7.1.40 | gnl_DSMZ_unitig_0_quiver_consensus_1746098_1744692 | -
CTP:pyruvate 2-O-phosphotransferase | H+ + Phosphoenolpyruvate + CDP → Pyruvate + CTP | cytosol | 2.7.1.40 | gnl_DSMZ_unitig_0_quiver_consensus_1746098_1744692 | -
UTP:pyruvate 2-O-phosphotransferase | H+ + UDP + Phosphoenolpyruvate → Pyruvate + UTP | cytosol | 2.7.1.40 | gnl_DSMZ_unitig_0_quiver_consensus_1746098_1744692 | -
ITP:pyruvate 2-O-phosphotransferase | H+ + Phosphoenolpyruvate + IDP → Pyruvate + ITP | cytosol | 2.7.1.40 | gnl_DSMZ_unitig_0_quiver_consensus_1746098_1744692 | -
dATP:pyruvate 2-O-phosphotransferase | H+ + Phosphoenolpyruvate + dADP → Pyruvate + dATP | cytosol | 2.7.1.40 | gnl_DSMZ_unitig_0_quiver_consensus_1746098_1744692 | -
dGTP:pyruvate 2-O-phosphotransferase | H+ + Phosphoenolpyruvate + dGDP → Pyruvate + dGTP | cytosol | 2.7.1.40 | gnl_DSMZ_unitig_0_quiver_consensus_1746098_1744692 | -
NTP:pyruvate O2-phosphotransferase | H+ + Phosphoenolpyruvate + NDP → Pyruvate + NTP | cytosol | 2.7.1.40 | gnl_DSMZ_unitig_0_quiver_consensus_1746098_1744692 | -
Ethanol:NAD+ oxidoreductase | NAD + Ethanol ⇌ H+ + NADH + Acetaldehyde | cytosol | 1.1.1.1 | gnl_DSMZ_unitig_0_quiver_consensus_2879521_2878382 | -
Glycerol:NAD+ oxidoreductase | NAD + Glycerol ⇌ H+ + NADH + D-Glyceraldehyde | cytosol | 1.1.1.21, 1.1.1.139 | gnl_DSMZ_unitig_0_quiver_consensus_2879521_2878382 or gnl_DSMZ_unitig_0_quiver_consensus_3015558_3014731 or gnl_DSMZ_unitig_0_quiver_consensus_3145534_3146394 | -
D-Glyceraldehyde-3-phosphate:NAD+ oxidoreductase(phosphorylating) | Phosphate + NAD + Glyceraldehyde3-phosphate ⇌ H+ + NADH + 1,3-Bisphospho-D-glycerate | cytosol | 1.2.1.12 | gnl_DSMZ_unitig_0_quiver_consensus_1684968_1684000 or gnl_DSMZ_unitig_0_quiver_consensus_2978623_2977226 | -
ATP:3-phospho-D-glycerate 1-phosphotransferase | ATP + 3-Phosphoglycerate ⇌ ADP + 1,3-Bisphospho-D-glycerate | cytosol | 2.7.2.3 | gnl_DSMZ_unitig_0_quiver_consensus_1683898_1682732 | -
2,3-bisphospho-D-glycerate 2-phosphohydrolase | H2O + DPG → Phosphate + 2 H+ + 3-Phosphoglycerate | cytosol | 5.4.2.11, 3.1.3.13 | gnl_DSMZ_unitig_0_quiver_consensus_281732_282454 | -
2-Phospho-D-glycerate 2,3-phosphomutase | 2-Phospho-D-glycerate ⇌ 3-Phosphoglycerate | cytosol | 5.4.2.11, 3.1.3.13 | gnl_DSMZ_unitig_0_quiver_consensus_281732_282454 | -
D-Ribulose-5-phosphate 3-epimerase | D-Ribulose5-phosphate ⇌ D-Xylulose5-phosphate | cytosol | 5.1.3.1 | gnl_DSMZ_unitig_0_quiver_consensus_1765137_1764565 | -
ATP:beta-D-glucose 6-phosphotransferase | beta-D-Glucose + ATP → H+ + ADP + beta-D-Glucose 6-phosphate | cytosol | 2.7.1.1, 2.7.1.2 | gnl_DSMZ_unitig_0_quiver_consensus_1349361_1350293 or gnl_DSMZ_unitig_0_quiver_consensus_1350302_1351264 or gnl_DSMZ_unitig_0_quiver_consensus_1507176_1506424 or gnl_DSMZ_unitig_0_quiver_consensus_1870085_1870753 | -
Retinol:NAD+ oxidoreductase | NAD + Retinol ⇌ H+ + NADH + Retinal | cytosol | 1.1.1.105 | gnl_DSMZ_unitig_0_quiver_consensus_251566_252099 or gnl_DSMZ_unitig_0_quiver_consensus_2879521_2878382 | -
Propane-1,3-diol:NAD+ 1-oxidoreductase | H+ + NADH + Propanal ⇌ NAD + Optal | cytosol | 1.1.1.202 | gnl_DSMZ_unitig_0_quiver_consensus_2871294_2872535 or gnl_DSMZ_unitig_0_quiver_consensus_2879521_2878382 | -
Phenylethylalcohol:NAD+ oxidoreductase | NAD + 2-phenylethanol ⇌ H+ + NADH + alpha-Tolualdehyde | cytosol | 1.1.1.1 | gnl_DSMZ_unitig_0_quiver_consensus_2879521_2878382 | -
3-Mercaptolactate:NAD+ oxidoreductase | NAD + 3-Mercaptolactate ⇌ H+ + NADH + Mercaptopyruvate | cytosol | 1.1.1.27 | gnl_DSMZ_unitig_0_quiver_consensus_140496_139081 or gnl_DSMZ_unitig_0_quiver_consensus_141284_140565 or gnl_DSMZ_unitig_0_quiver_consensus_2301076_2299763 or gnl_DSMZ_unitig_0_quiver_consensus_2301957_2301238 | -
3-Phospho-D-erythronate hydro-lyase | 3-Phospho-D-erythronate ⇌ H2O + Phosphoenol-4-deoxy-3-tetrulosonate | cytosol | 4.2.1.11 | gnl_DSMZ_unitig_0_quiver_consensus_2516862_2515591 | -
4-Hydroxyphenylethanol:NAD+ oxidoreductase | NAD + Tyrosol ⇌ H+ + NADH + 4-Hydroxyphenylacetaldehyde | cytosol | 1.1.1.1 | gnl_DSMZ_unitig_0_quiver_consensus_2879521_2878382 | -
rxn03282 | NAD + 5beta-Cholestane-3alpha,7alpha,26-triol ⇌ H+ + NADH + 3alpha,7alpha-Dihydroxy-5beta-cholestan-26-al | cytosol | 1.1.1.1 | gnl_DSMZ_unitig_0_quiver_consensus_2879521_2878382 | -
3,4-Dihydroxyphenylethyleneglycol:NAD+ oxidoreductase | NAD + 3,4-Dihydroxyphenylethyleneglycol ⇌ H+ + NADH + 3,4-Dihydroxymandelaldehyde | cytosol | 1.1.1.1 | gnl_DSMZ_unitig_0_quiver_consensus_2879521_2878382 | -
3-Methylbutanol:NAD(P) oxidoreductase | NAD + Isoamyl alcohol ⇌ H+ + NADH + 3-Methylbutanal | cytosol | 1.1.1.1 | gnl_DSMZ_unitig_0_quiver_consensus_2879521_2878382 | -
1-hydroxymethylnaphthalene:NAD+ oxidoreductase | NAD + 1-Naphthalenemethanol ⇌ H+ + NADH + 1-Naphthaldehyde | cytosol | 1.1.1.1 | gnl_DSMZ_unitig_0_quiver_consensus_2879521_2878382 | -
(2-naphthyl)methanol:NAD+ oxidoreductase | NAD + (2-Naphthyl)methanol ⇌ H+ + NADH + 2-Naphthaldehyde | cytosol | 1.1.1.1 | gnl_DSMZ_unitig_0_quiver_consensus_2879521_2878382 | -
Trichloroethanol:NAD+ oxidoreductase | H+ + NADH + Chloral hydrate → H2O + NAD + Trichloroethanol | cytosol | 1.1.1.1 | gnl_DSMZ_unitig_0_quiver_consensus_2879521_2878382 | -
alcophosphamide:NAD+ oxidoreductase | H+ + NADH + Aldophosphamide ⇌ NAD + Alcophosphamide | cytosol | 1.1.1.1 | gnl_DSMZ_unitig_0_quiver_consensus_2879521_2878382 | -
2-phenyl-1,3-propanediol monocarbamate:NAD+ oxidoreductase | NAD + 2-Phenyl-1,3-propanediol monocarbamate ⇌ H+ + NADH + 3-Carbamoyl-2-phenylpropionaldehyde | cytosol | 1.1.1.1 | gnl_DSMZ_unitig_0_quiver_consensus_2879521_2878382 | -
4-hydroxy-5-phenyltetrahydro-1,3-oxazin-2-one:NAD+ oxidoreductase | NAD + 4-Hydroxy-5-phenyltetrahydro-1,3-oxazin-2-one ⇌ H+ + NADH + 5-Phenyl-1,3-oxazinane-2,4-dione | cytosol | 1.1.1.1 | gnl_DSMZ_unitig_0_quiver_consensus_2879521_2878382 | -
trans-3-Chloro-2-propene-1-ol:NAD+ oxidoreductase | NAD + trans-3-Chloro-2-propene-1-ol ⇌ H+ + NADH + 3-Chloroallyl aldehyde | cytosol | 1.1.1.1 | gnl_DSMZ_unitig_0_quiver_consensus_2879521_2878382 | -
cis-3-Chloro-2-propene-1-ol:NAD+ oxidoreductase | NAD + cis-3-Chloro-2-propene-1-ol ⇌ H+ + NADH + cis-3-Chloroallyl aldehyde | cytosol | 1.1.1.1 | gnl_DSMZ_unitig_0_quiver_consensus_2879521_2878382 | -
ATP:alpha-D-glucose 6-phosphotransferase | ATP + ALPHA-D-GLUCOSE → H+ + ADP + 6-O-phosphonato-alpha-D-glucopyranose | cytosol | 2.7.1.1, 2.7.1.2 | gnl_DSMZ_unitig_0_quiver_consensus_1349361_1350293 or gnl_DSMZ_unitig_0_quiver_consensus_1350302_1351264 or gnl_DSMZ_unitig_0_quiver_consensus_1507176_1506424 or gnl_DSMZ_unitig_0_quiver_consensus_1870085_1870753 | -
alpha-D-Glucose 6-phosphate ketol-isomerase | 6-O-phosphonato-alpha-D-glucopyranose ⇌ 6-O-phosphonato-beta-D-fructofuranose | cytosol | 5.3.1.9 | - | -
Ribulose Phosphate 3 Epimerase | L-ribulose-5-phosphate ⇌ L-Xylulose 5-phosphate | cytosol | 5.1.3.1 | gnl_DSMZ_unitig_0_quiver_consensus_1765137_1764565 | -

Subsystem: heterolactic fermentation